Pathway: Biosynthesis of secondary metabolites - Salmonella enterica subsp. enterica serovar Schwarzengrund (part 2 of 3)
KEGG pathway sew01110
Organism: Salmonella enterica subsp. enterica serovar Schwarzengrund (Prokaryotes > Bacteria > Enterobacteria > Salmonella)
Projected from a reference pathway through KEGG orthologs, so not all of it need apply to this organism.

Threonine biosynthesis, aspartate => homoserine => threonine (module M00018, complete in this genome)
Step 3: L-Aspartate 4-semialdehyde <=> L-Homoserine. L-Homoserine + NAD+ <=> L-Aspartate 4-semialdehyde + NADH + H+ (R01773, EC 1.1.1.3). Catalysed by bifunctional aspartokinase / homoserine dehydrogenase 1: thrA; bifunctional aspartokinase / homoserine dehydrogenase 2: metL. Alternatively: L-Homoserine + NADP+ <=> L-Aspartate 4-semialdehyde + NADPH + H+ (R01775, EC 1.1.1.3). Catalysed by bifunctional aspartokinase / homoserine dehydrogenase 1: thrA; bifunctional aspartokinase / homoserine dehydrogenase 2: metL.
Step 4: L-Homoserine <=> O-Phospho-L-homoserine. ATP + L-Homoserine <=> ADP + O-Phospho-L-homoserine (R01771, EC 2.7.1.39). Catalysed by homoserine kinase: thrB (SeSA_A0003).
Step 5: O-Phospho-L-homoserine <=> L-Threonine. O-Phospho-L-homoserine + H2O <=> L-Threonine + Orthophosphate (R01466, EC 4.2.3.1). Catalysed by threonine synthase: thrC (SeSA_A0004).

Trehalose biosynthesis, D-glucose-1P => trehalose (module M00565, complete in this genome)
Step 1: D-Glucose 1-phosphate <=> ADP-glucose. ATP + D-Glucose 1-phosphate <=> Diphosphate + ADP-glucose (R00948, EC 2.7.7.27). Catalysed by glucose-1-phosphate adenylyltransferase: glgC (SeSA_A3726).
Step 2: ADP-glucose <=> Amylose. ADP-glucose + Amylose <=> ADP + Amylose (R02421, EC 2.4.1.21). Catalysed by starch synthase: glgA (SeSA_A3725).
Step 3: Amylose <=> Starch (R02110, EC 2.4.1.18). Catalysed by 1,4-alpha-glucan branching enzyme: glgB (SeSA_A3728).
Step 4: Starch <=> Maltodextrin. Starch + n H2O <=> (n+1) Maltodextrin (R11261, EC 3.2.1.68). Catalysed by isoamylase: glgX (SeSA_A1670).
Step 5: Maltodextrin <=> 1-alpha-D-[(1->4)-alpha-D-Glucosyl](n-1)-alpha-D-glucopyranoside (R01824, EC 5.4.99.15). Catalysed by (1->4)-alpha-D-glucan 1-alpha-D-glucosylmutase: treY (SeSA_A1671).
Step 6: 1-alpha-D-[(1->4)-alpha-D-Glucosyl](n-1)-alpha-D-glucopyranoside <=> alpha,alpha-Trehalose. 1-alpha-D-[(1->4)-alpha-D-Glucosyl](n-1)-alpha-D-glucopyranoside + H2O <=> alpha,alpha-Trehalose + Maltodextrin (R11256, EC 3.2.1.141). Catalysed by maltooligosyltrehalose trehalohydrolase: treZ (SeSA_A1672).

Pantothenate biosynthesis, valine/L-aspartate => pantothenate (module M00119, complete in this genome)
Step 1: L-Valine <=> 3-Methyl-2-oxobutanoic acid. Reaction R01214 (ilvE), as in step 5 of module M00019.
Step 2: 3-Methyl-2-oxobutanoic acid <=> 2-Dehydropantoate. 5,10-Methylenetetrahydrofolate + 3-Methyl-2-oxobutanoic acid + H2O <=> Tetrahydrofolate + 2-Dehydropantoate (R01226, EC 2.1.2.11). Catalysed by 3-methyl-2-oxobutanoate hydroxymethyltransferase: panB (SeSA_A0202).
Step 3: 2-Dehydropantoate <=> (R)-Pantoate. (R)-Pantoate + NADP+ <=> 2-Dehydropantoate + NADPH + H+ (R02472, EC 1.1.1.169). Catalysed by 2-dehydropantoate 2-reductase: panE (SeSA_A0494), panE (SeSA_A2816).
Step 4: New starting compound: L-Aspartate <=> beta-Alanine. L-Aspartate <=> beta-Alanine + CO2 (R00489, EC 4.1.1.11). Catalysed by aspartate 1-decarboxylase: panD (SeSA_A0200).
Step 5: (R)-Pantoate + beta-Alanine <=> Pantothenate. ATP + (R)-Pantoate + beta-Alanine <=> AMP + Diphosphate + Pantothenate (R02473, EC 6.3.2.1). Catalysed by pantoate--beta-alanine ligase: panC (SeSA_A0201).

Leucine biosynthesis, 2-oxoisovalerate => 2-oxoisocaproate (module M00432, complete in this genome)
Step 1: 3-Methyl-2-oxobutanoic acid + Acetyl-CoA <=> alpha-Isopropylmalate. alpha-Isopropylmalate + CoA <=> Acetyl-CoA + 3-Methyl-2-oxobutanoic acid + H2O (R01213, EC 2.3.3.13). Catalysed by 2-isopropylmalate synthase: leuA (SeSA_A0129).
Step 2: alpha-Isopropylmalate <=> (2R,3S)-3-Isopropylmalate. alpha-Isopropylmalate <=> 2-Isopropylmaleate + H2O (R03968, EC 4.2.1.33). Catalysed by 3-isopropylmalate/(R)-2-methylmalate dehydratase large subunit: leuC (SeSA_A0127); 3-isopropylmalate/(R)-2-methylmalate dehydratase small subunit: leuD (SeSA_A0126). Then: (2R,3S)-3-Isopropylmalate <=> 2-Isopropylmaleate + H2O (R04001, EC 4.2.1.33). Catalysed by 3-isopropylmalate/(R)-2-methylmalate dehydratase large subunit: leuC; 3-isopropylmalate/(R)-2-methylmalate dehydratase small subunit: leuD.
Step 3: (2R,3S)-3-Isopropylmalate => 4-Methyl-2-oxopentanoate. (2R,3S)-3-Isopropylmalate + NAD+ <=> (2S)-2-Isopropyl-3-oxosuccinate + NADH + H+ (R04426, EC 1.1.1.85). Catalysed by 3-isopropylmalate dehydrogenase: leuB (SeSA_A0128). Then: 4-Methyl-2-oxopentanoate + CO2 <=> (2S)-2-Isopropyl-3-oxosuccinate (R01652). Non-enzymatic.

dTDP-L-Rha biosynthesis, Glc-1P => dTDP-L-Rha (module M00793, complete in this genome)
Step 1: D-Glucose 1-phosphate <=> dTDP-glucose. dTTP + D-Glucose 1-phosphate <=> Diphosphate + dTDP-glucose (R02328, EC 2.7.7.24). Catalysed by glucose-1-phosphate thymidylyltransferase: rfbA (SeSA_A2328), rfbA (SeSA_A4134).
Step 2: dTDP-glucose <=> dTDP-4-oxo-6-deoxy-D-glucose. dTDP-glucose <=> dTDP-4-oxo-6-deoxy-D-glucose + H2O (R06513, EC 4.2.1.46). Catalysed by dTDP-glucose 4,6-dehydratase: rfbB (SeSA_A2330), rfbB2 (SeSA_A4133).
Step 3: dTDP-4-oxo-6-deoxy-D-glucose <=> dTDP-4-dehydro-beta-L-rhamnose (R06514, EC 5.1.3.13). Catalysed by dTDP-4-dehydrorhamnose 3,5-epimerase: rfbC (SeSA_A2327).
Step 4: dTDP-4-dehydro-beta-L-rhamnose <=> dTDP-L-rhamnose. dTDP-L-rhamnose + NADP+ <=> dTDP-4-dehydro-beta-L-rhamnose + NADPH + H+ (R02777, EC 1.1.1.133). Catalysed by dTDP-4-dehydrorhamnose reductase: rfbD (SeSA_A2329).

Phenylalanine biosynthesis, chorismate => phenylpyruvate => phenylalanine (module M00024, complete in this genome)
Step 1: Chorismate <=> Prephenate (R01715, EC 5.4.99.5). Catalysed by chorismate mutase: SeSA_A1358; chorismate mutase / prephenate dehydratase: SeSA_A2861; chorismate mutase / prephenate dehydrogenase: SeSA_A2863.
Step 2: Prephenate <=> Phenylpyruvate. Prephenate <=> Phenylpyruvate + H2O + CO2 (R01373, EC 4.2.1.51, 4.2.1.91). Catalysed by cyclohexadienyl dehydratase: SeSA_A0714; chorismate mutase / prephenate dehydratase: SeSA_A2861.
Step 3: Phenylpyruvate <=> L-Phenylalanine. L-Phenylalanine + 2-Oxoglutarate <=> Phenylpyruvate + L-Glutamate (R00694, EC 2.6.1.1, 2.6.1.57, 2.6.1.9). Catalysed by aspartate aminotransferase: aspC (SeSA_A1113); histidinol-phosphate aminotransferase: hisC; aromatic-amino-acid transaminase: SeSA_A4497.

Cysteine biosynthesis, serine => cysteine (module M00021, complete in this genome)
Step 1: L-Serine <=> O-Acetyl-L-serine. L-Serine + Acetyl-CoA <=> O-Acetyl-L-serine + CoA (R00586, EC 2.3.1.30). Catalysed by serine O-acetyltransferase: cysE (SeSA_A3898).
Step 2: O-Acetyl-L-serine + Hydrogen sulfide <=> L-Cysteine. O-Acetyl-L-serine + Hydrogen sulfide <=> L-Cysteine + Acetate (R00897, EC 2.5.1.47). Catalysed by cysteine synthase: SeSA_A0517, cysK (SeSA_A2665).

C10-C20 isoprenoid biosynthesis, bacteria (module M00364, complete in this genome)
Step 1: Dimethylallyl diphosphate + Isopentenyl diphosphate <=> Geranyl diphosphate. Dimethylallyl diphosphate + Isopentenyl diphosphate <=> Diphosphate + Geranyl diphosphate (R01658, EC 2.5.1.1). Catalysed by farnesyl diphosphate synthase: ispA (SeSA_A0483).
Step 2: Geranyl diphosphate + Isopentenyl diphosphate <=> trans,trans-Farnesyl diphosphate. Geranyl diphosphate + Isopentenyl diphosphate <=> Diphosphate + trans,trans-Farnesyl diphosphate (R02003, EC 2.5.1.10). Catalysed by farnesyl diphosphate synthase: ispA.
Step 3: trans,trans-Farnesyl diphosphate + Isopentenyl diphosphate <=> Geranylgeranyl diphosphate. Reaction R02061. No gene is listed for this step.

Lysine biosynthesis, DAP aminotransferase pathway, aspartate => lysine (module M00527, partly present)
Step 1: L-Aspartate <=> 4-Phospho-L-aspartate. Reaction R00480 (lysC, thrA, metL), as in step 1 of module M00018.
Step 2: 4-Phospho-L-aspartate <=> L-Aspartate 4-semialdehyde. Reaction R02291 (asd), as in step 2 of module M00018.
Step 3: L-Aspartate 4-semialdehyde <=> (2S,4S)-4-Hydroxy-2,3,4,5-tetrahydrodipicolinate. L-Aspartate 4-semialdehyde + Pyruvate <=> (2S,4S)-4-Hydroxy-2,3,4,5-tetrahydrodipicolinate + H2O (R10147, EC 4.3.3.7). Catalysed by 4-hydroxy-tetrahydrodipicolinate synthase: dapA (SeSA_A2723).
Step 4: (2S,4S)-4-Hydroxy-2,3,4,5-tetrahydrodipicolinate <=> 2,3,4,5-Tetrahydrodipicolinate. 2,3,4,5-Tetrahydrodipicolinate + NAD+ + H2O <=> (2S,4S)-4-Hydroxy-2,3,4,5-tetrahydrodipicolinate + NADH + H+ (R04198, EC 1.17.1.8). Catalysed by 4-hydroxy-tetrahydrodipicolinate reductase: dapB (SeSA_A0070). Alternatively: 2,3,4,5-Tetrahydrodipicolinate + NADP+ + H2O <=> (2S,4S)-4-Hydroxy-2,3,4,5-tetrahydrodipicolinate + NADPH + H+ (R04199, EC 1.17.1.8). Catalysed by 4-hydroxy-tetrahydrodipicolinate reductase: dapB.
Step 5: 2,3,4,5-Tetrahydrodipicolinate <=> LL-2,6-Diaminoheptanedioate. Reaction R07613. No gene is listed for this step.
Step 6: LL-2,6-Diaminoheptanedioate <=> meso-2,6-Diaminoheptanedioate (R02735, EC 5.1.1.7). Catalysed by diaminopimelate epimerase: dapF (SeSA_A4157).
Step 7: meso-2,6-Diaminoheptanedioate <=> L-Lysine. meso-2,6-Diaminoheptanedioate <=> L-Lysine + CO2 (R00451, EC 4.1.1.20). Catalysed by diaminopimelate decarboxylase: lysA (SeSA_A3181).

Ornithine-ammonia cycle (module M00978, partly present)
Step 1: Ammonia <=> L-Glutamine. ATP + L-Glutamate + Ammonia <=> ADP + Orthophosphate + L-Glutamine (R00253, EC 6.3.1.2). Catalysed by glutamine synthetase: glnA (SeSA_A4218).
Step 2: L-Glutamine <=> Carbamoyl phosphate. 2 ATP + L-Glutamine + HCO3- + H2O <=> 2 ADP + Orthophosphate + L-Glutamate + Carbamoyl phosphate (R00575, EC 6.3.5.5). Catalysed by carbamoyl-phosphate synthase large subunit: carB (SeSA_A0075); carbamoyl-phosphate synthase small subunit: carA (SeSA_A0074).
Step 3: Carbamoyl phosphate <=> L-Citrulline. Carbamoyl phosphate + L-Ornithine <=> Orthophosphate + L-Citrulline (R01398, EC 2.1.3.3). Catalysed by ornithine carbamoyltransferase: argF (SeSA_A4724).
Step 4: L-Citrulline <=> N-(L-Arginino)succinate. ATP + L-Citrulline + L-Aspartate <=> AMP + Diphosphate + N-(L-Arginino)succinate (R01954, EC 6.3.4.5). Catalysed by argininosuccinate synthase: argG (SeSA_A3480).
Step 5: N-(L-Arginino)succinate <=> L-Arginine. N-(L-Arginino)succinate <=> Fumarate + L-Arginine (R01086, EC 4.3.2.1). Catalysed by argininosuccinate lyase: argH (SeSA_A4333).
Step 6: L-Arginine <=> CO2 + Ammonia. Reaction R13308. No gene is listed for this step.

Further reactions
  3-Oxo-OPC8-CoA <=> OPC6-CoA. OPC6-CoA + Acetyl-CoA <=> CoA + 3-Oxo-OPC8-CoA (R07891, EC 2.3.1.16). Catalysed by acetyl-CoA acyltransferase: fadI (SeSA_A2618), fadA (SeSA_A4189).
  3-Oxo-OPC6-CoA <=> OPC4-CoA. OPC4-CoA + Acetyl-CoA <=> CoA + 3-Oxo-OPC6-CoA (R07895, EC 2.3.1.16). Catalysed by acetyl-CoA acyltransferase: fadI, fadA.
  3-Oxo-OPC4-CoA <=> (+)-7-Isojasmonic acid CoA. (+)-7-Isojasmonic acid CoA + Acetyl-CoA <=> CoA + 3-Oxo-OPC4-CoA (R07899, EC 2.3.1.16). Catalysed by acetyl-CoA acyltransferase: fadI, fadA.
  Acetyl-CoA <=> Acetoacetyl-CoA. 2 Acetyl-CoA <=> CoA + Acetoacetyl-CoA (R00238, EC 2.3.1.16, 2.3.1.9). Catalysed by acetyl-CoA C-acetyltransferase: SeSA_A3188; acetyl-CoA acyltransferase: fadI, fadA.
  trans-Anhydromevalonate 5-phosphate <=> Isopentenyl phosphate. trans-Anhydromevalonate 5-phosphate <=> Isopentenyl phosphate + CO2 (R12895, EC 4.1.1.126). Catalysed by flavin prenyltransferase: SeSA_A2586, kpdB.
  2-Phosphoglycolate <=> Glycolate. 2-Phosphoglycolate + H2O <=> Glycolate + Orthophosphate (R01334, EC 3.1.3.18). Catalysed by phosphoglycolate phosphatase: gph (SeSA_A3679).
  Hydrogen peroxide <=> Oxygen. 2 Hydrogen peroxide <=> Oxygen + 2 H2O (R00009, EC 1.11.1.6). Catalysed by catalase: SeSA_A1415.
  Glycine <=> L-Serine. 5,10-Methylenetetrahydrofolate + Glycine + H2O <=> Tetrahydrofolate + L-Serine (R00945, EC 2.1.2.1). Catalysed by glycine hydroxymethyltransferase: glyA (SeSA_A2796).
  Hydroxypyruvate <=> D-Glycerate. D-Glycerate + NAD+ <=> Hydroxypyruvate + NADH + H+ (R01388, EC 1.1.1.81). Catalysed by glyoxylate/hydroxypyruvate/2-ketogluconate reductase: SeSA_A3841; glyoxylate/hydroxypyruvate reductase: SeSA_A1200.
  Hydroxypyruvate <=> D-Glycerate. D-Glycerate + NADP+ <=> Hydroxypyruvate + NADPH + H+ (R01392, EC 1.1.1.79, 1.1.1.81). Catalysed by glyoxylate/hydroxypyruvate/2-ketogluconate reductase: SeSA_A3841; glyoxylate/hydroxypyruvate reductase: SeSA_A1200.
  Glycine <=> Ammonia. Glycine + Tetrahydrofolate + NAD+ <=> 5,10-Methylenetetrahydrofolate + Ammonia + CO2 + NADH + H+ (R01221, EC 1.4.1.27). Catalysed by dihydrolipoyl dehydrogenase: lpdA (SeSA_A0173); glycine cleavage system T protein (aminomethyltransferase): gcvT (SeSA_A3225); glycine cleavage system H protein: gcvH (SeSA_A3224).
  D-Fructose 6-phosphate <=> D-Mannose 6-phosphate. D-Mannose 6-phosphate <=> D-Fructose 6-phosphate (R00772, EC 5.3.1.8). Catalysed by mannose-6-phosphate isomerase: manA (SeSA_A1566).
  D-Mannose 6-phosphate <=> D-Mannose 1-phosphate (R01818, EC 5.4.2.8). Catalysed by phosphomannomutase: SeSA_A2311, cpsG (SeSA_A2337).
  D-Mannose 1-phosphate <=> GDP-mannose. GTP + D-Mannose 1-phosphate <=> Diphosphate + GDP-mannose (R00885, EC 2.7.7.13). Catalysed by mannose-1-phosphate guanylyltransferase: SeSA_A2312, cpsB (SeSA_A2338).
  Anthraniloyl-CoA <=> 2-Methylquinolin-4-ol. Anthraniloyl-CoA + 2 Malonyl-CoA <=> 2-Methylquinolin-4-ol + 3 CO2 + 3 CoA (R12049, EC 2.3.1.-). Catalysed by acyl carrier protein: acpP (SeSA_A1266), SeSA_A3034.
  Indoleglycerol phosphate <=> Indole. Indoleglycerol phosphate <=> Indole + D-Glyceraldehyde 3-phosphate (R02340, EC 4.2.1.20). Catalysed by tryptophan synthase alpha chain: trpA; tryptophan synthase beta chain: trpB.
  L-Methionine <=> S-Adenosyl-L-methionine. Orthophosphate + Diphosphate + S-Adenosyl-L-methionine <=> ATP + L-Methionine + H2O (R00177, EC 2.5.1.6). Catalysed by S-adenosylmethionine synthetase: metK (SeSA_A3263).
  Prephenate <=> L-Arogenate. Oxaloacetate + L-Arogenate <=> L-Aspartate + Prephenate (R01731, EC 2.6.1.57). Catalysed by aromatic-amino-acid transaminase: SeSA_A4497.
  L-Ornithine <=> D-Ornithine (R00672, EC 5.1.1.12). Catalysed by ornithine racemase: SeSA_A2588.
  L-Arogenate <=> L-Phenylalanine. L-Arogenate <=> L-Phenylalanine + H2O + CO2 (R00691, EC 4.2.1.51, 4.2.1.91). Catalysed by cyclohexadienyl dehydratase: SeSA_A0714; chorismate mutase / prephenate dehydratase: SeSA_A2861.
  L-Lysine <=> Cadaverine. L-Lysine <=> Cadaverine + CO2 (R00462, EC 4.1.1.18). Catalysed by lysine decarboxylase: SeSA_A0261, SeSA_A2801.
  L-Glutamate + L-Cysteine => gamma-L-Glutamyl-L-cysteine. ATP + L-Glutamate + L-Cysteine <=> ADP + Orthophosphate + gamma-L-Glutamyl-L-cysteine (R00894, EC 6.3.2.2). Catalysed by glutamate---cysteine ligase: gshA (SeSA_A2968).
  trans,trans-Farnesyl diphosphate <=> di-trans,poly-cis-Undecaprenyl diphosphate. trans,trans-Farnesyl diphosphate + 8 Isopentenyl diphosphate <=> di-trans,poly-cis-Undecaprenyl diphosphate + 8 Diphosphate (R06447, EC 2.5.1.31). Catalysed by undecaprenyl diphosphate synthase: uppS (SeSA_A0246).
  trans,trans-Farnesyl diphosphate <=> all-trans-Octaprenyl diphosphate. trans,trans-Farnesyl diphosphate + 5 Isopentenyl diphosphate <=> all-trans-Octaprenyl diphosphate + 5 Diphosphate (R09248, EC 2.5.1.90). Catalysed by octaprenyl-diphosphate synthase: ispB (SeSA_A3497).
  Acyl-carrier protein + Malonyl-CoA <=> Malonyl-[acyl-carrier protein]. Malonyl-CoA + Acyl-carrier protein <=> CoA + Malonyl-[acyl-carrier protein] (R01626, EC 2.3.1.39). Catalysed by [acyl-carrier-protein] S-malonyltransferase: fabD (SeSA_A1264).
  Acetyl-CoA <=> Malonyl-CoA. ATP + Acetyl-CoA + HCO3- <=> ADP + Orthophosphate + Malonyl-CoA (R00742, EC 6.4.1.2). Catalysed by acetyl-CoA carboxylase, biotin carboxylase subunit: accC (SeSA_A3572); acetyl-CoA carboxylase carboxyl transferase subunit alpha: accA (SeSA_A0258); acetyl-CoA carboxylase carboxyl transferase subunit beta: accD (SeSA_A2596); acetyl-CoA carboxylase biotin carboxyl carrier protein: accB (SeSA_A3571).
  Acetate <=> Acetyl-CoA. ATP + Acetate + CoA <=> AMP + Diphosphate + Acetyl-CoA (R00235, EC 6.2.1.1). Catalysed by acetyl-CoA synthetase: acsA (SeSA_A4528).
  Propanoyl-CoA + Acetyl-CoA <=> 2-Methylacetoacetyl-CoA. Propanoyl-CoA + Acetyl-CoA <=> CoA + 2-Methylacetoacetyl-CoA (R00927, EC 2.3.1.16). Catalysed by acetyl-CoA acyltransferase: fadI, fadA.
  cis-beta-D-Glucosyl-2-hydroxycinnamate <=> cis-2-Hydroxycinnamate. cis-beta-D-Glucosyl-2-hydroxycinnamate + H2O <=> cis-2-Hydroxycinnamate + D-Glucose (R04998, EC 3.2.1.21). Catalysed by beta-glucosidase: SeSA_A2404.
  Acetaldehyde <=> Acetate. Acetaldehyde + NADP+ + H2O <=> Acetate + NADPH + H+ (R00711, EC 1.2.1.-). Catalysed by aldehyde dehydrogenase: aldB (SeSA_A3879).
  Malonyl-CoA <=> Dodecanoyl-[acyl-carrier protein]. Malonyl-CoA + Acetyl-CoA <=> Dodecanoyl-[acyl-carrier protein] (R11671). Catalysed by 3-oxoacyl-[acyl-carrier protein] reductase: fabG (SeSA_A1265); enoyl-[acyl-carrier protein] reductase I: fabI (SeSA_A1828); [acyl-carrier-protein] S-malonyltransferase: fabD.
  L-Aspartate <=> Oxaloacetate. L-Aspartate + 2-Oxoglutarate <=> Oxaloacetate + L-Glutamate (R00355, EC 2.6.1.1). Catalysed by aspartate aminotransferase: aspC.
  Oxaloacetate <=> Phosphoenolpyruvate. ATP + Oxaloacetate <=> ADP + Phosphoenolpyruvate + CO2 (R00341, EC 4.1.1.49). Catalysed by phosphoenolpyruvate carboxykinase (ATP): pckA (SeSA_A3698).
  Pyruvate <=> Phosphoenolpyruvate. ATP + Pyruvate + H2O <=> AMP + Phosphoenolpyruvate + Orthophosphate (R00199, EC 2.7.9.2). Catalysed by pyruvate, water dikinase: ppsA (SeSA_A1445).
  Pyruvate <=> Phosphoenolpyruvate. ATP + Pyruvate <=> ADP + Phosphoenolpyruvate (R00200, EC 2.7.1.40). Catalysed by pyruvate kinase: pykF (SeSA_A1475), pykA (SeSA_A2042).
  Pyruvate <=> Acetyl-CoA. Pyruvate + CoA + NAD+ <=> Acetyl-CoA + CO2 + NADH + H+ (R00209, EC 1.2.1.104). Catalysed by pyruvate dehydrogenase E1 component: aceE (SeSA_A0171); dihydrolipoyl dehydrogenase: lpdA; pyruvate dehydrogenase E2 component (dihydrolipoyllysine-residue acetyltransferase): aceF (SeSA_A0172).
  Pyruvate <=> Acetyl-CoA. 2 Reduced ferredoxin + Acetyl-CoA + CO2 + 2 H+ <=> 2 Oxidized ferredoxin + Pyruvate + CoA (R01196, EC 1.2.7.1). Catalysed by pyruvate-ferredoxin/flavodoxin oxidoreductase: nifJ (SeSA_A1770).
  4-Coumarate <=> 4-Hydroxystyrene. 4-Coumarate <=> 4-Hydroxystyrene + CO2 (R02952, EC 4.1.1.102). Catalysed by flavin prenyltransferase: SeSA_A2586, kpdB.
  Sinapyl alcohol <=> Syringyl lignin (R03919, EC 1.11.1.21). Catalysed by catalase-peroxidase: katG (SeSA_A4324).
  L-Tyrosine <=> 3-(4-Hydroxyphenyl)pyruvate. L-Tyrosine + 2-Oxoglutarate <=> 3-(4-Hydroxyphenyl)pyruvate + L-Glutamate (R00734, EC 2.6.1.1, 2.6.1.57, 2.6.1.9). Catalysed by aspartate aminotransferase: aspC; histidinol-phosphate aminotransferase: hisC; aromatic-amino-acid transaminase: SeSA_A4497.
  Coniferyl alcohol <=> Guaiacyl lignin (R02596, EC 1.11.1.21). Catalysed by catalase-peroxidase: katG.
  4-Coumaryl alcohol <=> p-Hydroxyphenyl lignin (R04007, EC 1.11.1.21). Catalysed by catalase-peroxidase: katG.
  Dimethylallyl diphosphate <=> tRNA containing 6-isopentenyladenosine. Dimethylallyl diphosphate + tRNA adenine <=> Diphosphate + tRNA containing 6-isopentenyladenosine (R01122, EC 2.5.1.75). Catalysed by tRNA dimethylallyltransferase: miaA (SeSA_A4628).
  Dimethylallyl diphosphate <=> 1-Hydroxy-2-methyl-2-butenyl 4-diphosphate. Dimethylallyl diphosphate + 2 Oxidized ferredoxin + H2O <=> 1-Hydroxy-2-methyl-2-butenyl 4-diphosphate + 2 Reduced ferredoxin + 2 H+ (R08210, EC 1.17.7.4). Catalysed by 4-hydroxy-3-methylbut-2-en-1-yl diphosphate reductase: ispH.
  Menaquinone <=> Menaquinol. Menaquinone + H+ + NADH <=> Menaquinol + NAD+ (R02964, EC 1.6.5.2). Catalysed by NAD(P)H dehydrogenase (quinone): wrbA (SeSA_A1183); NAD(P)H dehydrogenase (quinone): SeSA_A4669.
  Isochorismate <=> (2S,3S)-2,3-Dihydro-2,3-dihydroxybenzoate. Isochorismate + H2O <=> (2S,3S)-2,3-Dihydro-2,3-dihydroxybenzoate + Pyruvate (R03037, EC 3.3.2.1). Catalysed by bifunctional isochorismate lyase / aryl carrier protein: entB (SeSA_A0755).
  (2S,3S)-2,3-Dihydro-2,3-dihydroxybenzoate <=> 2,3-Dihydroxybenzoate. (2S,3S)-2,3-Dihydro-2,3-dihydroxybenzoate + NAD+ <=> 2,3-Dihydroxybenzoate + NADH + H+ (R01505, EC 1.3.1.28). Catalysed by 2,3-dihydro-2,3-dihydroxybenzoate dehydrogenase: entA (SeSA_A0756).
  2,3-Dihydroxybenzoate <=> Enterochelin. 6 ATP + 3 2,3-Dihydroxybenzoate + 3 L-Serine <=> Enterochelin + 6 AMP + 6 Diphosphate (R07644, EC 6.3.2.14). Catalysed by bifunctional isochorismate lyase / aryl carrier protein: entB; enterobactin synthetase component D / holo-[acyl-carrier protein] synthase: SeSA_A0742; 2,3-dihydroxybenzoate---[aryl-carrier protein] ligase: SeSA_A0754; L-serine---[L-seryl-carrier protein] ligase: SeSA_A0746.
  Phylloquinol <=> Phylloquinone. Phylloquinone + NADH + H+ <=> Phylloquinol + NAD+ (R03816, EC 1.6.5.2). Catalysed by NAD(P)H dehydrogenase (quinone): wrbA; NAD(P)H dehydrogenase (quinone): SeSA_A4669.
  L-Valine <=> 3-Methyl-2-oxobutanoic acid. L-Valine + Pyruvate <=> 3-Methyl-2-oxobutanoic acid + L-Alanine (R01215, EC 2.6.1.66). Catalysed by valine--pyruvate aminotransferase: SeSA_A3863; alanine-synthesizing transaminase: SeSA_A2559.
  2-Oxoglutarate <=> Succinyl-CoA. 2-Oxoglutarate + CoA + NAD+ <=> Succinyl-CoA + CO2 + NADH + H+ (R08549, EC 1.2.1.105). Catalysed by 2-oxoglutarate dehydrogenase E1 component: sucA (SeSA_A0892); dihydrolipoyl dehydrogenase: lpdA; 2-oxoglutarate dehydrogenase E2 component (dihydrolipoamide succinyltransferase): sucB (SeSA_A0893).
  L-Glutamate <=> 2-Oxoglutarate. 2 L-Glutamate + NADP+ <=> L-Glutamine + 2-Oxoglutarate + NADPH + H+ (R00114, EC 1.4.1.13). Catalysed by glutamate synthase (NADPH) small chain: gltD (SeSA_A3524).
  L-Glutamate <=> L-Glutamyl 5-phosphate. ATP + L-Glutamate <=> ADP + L-Glutamyl 5-phosphate (R00239, EC 2.7.2.11). Catalysed by glutamate 5-kinase: proB (SeSA_A0371).
  L-Glutamate <=> N-Acetyl-L-glutamate. Acetyl-CoA + L-Glutamate <=> CoA + N-Acetyl-L-glutamate (R00259, EC 2.3.1.1). Catalysed by amino-acid N-acetyltransferase: argA (SeSA_A3155).
  N-Acetyl-L-glutamate <=> N-Acetyl-L-glutamate 5-phosphate. ATP + N-Acetyl-L-glutamate <=> ADP + N-Acetyl-L-glutamate 5-phosphate (R02649, EC 2.7.2.8). Catalysed by acetylglutamate kinase: argB (SeSA_A4332).
  Uroporphyrinogen I <=> Coproporphyrinogen I. Uroporphyrinogen I <=> Coproporphyrinogen I + 4 CO2 (R04972, EC 4.1.1.37). Catalysed by uroporphyrinogen decarboxylase: hemE.
  Heme <=> Heme O. Heme + H2O + trans,trans-Farnesyl diphosphate <=> Heme O + Diphosphate (R07411, EC 2.5.1.141). Catalysed by heme o synthase: cyoE (SeSA_A0497).
  3-Phospho-D-glycerate <=> 3-Phospho-D-glyceroyl phosphate. ATP + 3-Phospho-D-glycerate <=> ADP + 3-Phospho-D-glyceroyl phosphate (R01512, EC 2.7.2.3). Catalysed by phosphoglycerate kinase: pgk (SeSA_A3242).
  3-Phospho-D-glycerate <=> 3-Phosphonooxypyruvate. 3-Phospho-D-glycerate + NAD+ <=> 3-Phosphonooxypyruvate + NADH + H+ (R01513, EC 1.1.1.95). Catalysed by D-3-phosphoglycerate dehydrogenase / 2-oxoglutarate reductase: serA (SeSA_A3235).
  L-Serine <=> Pyruvate. L-Serine <=> Pyruvate + Ammonia (R00220, EC 4.3.1.17, 4.3.1.19). Catalysed by L-serine dehydratase: SeSA_A1970, SeSA_A2435, SeSA_A3131, SeSA_A3431; threonine dehydratase: tdcB (SeSA_A3435), ilvA (SeSA_A4115).
  L-Serine <=> O-Phospho-L-serine. O-Phospho-L-serine + H2O <=> L-Serine + Orthophosphate (R00582, EC 3.1.3.3). Catalysed by phosphoserine phosphatase: SeSA_A4829.
  O-Phospho-L-serine <=> 3-Phosphonooxypyruvate. O-Phospho-L-serine + 2-Oxoglutarate <=> 3-Phosphonooxypyruvate + L-Glutamate (R04173, EC 2.6.1.52). Catalysed by phosphoserine aminotransferase: serC (SeSA_A1090).
  L-Cystathionine <=> L-Homocysteine. L-Cystathionine + H2O <=> L-Homocysteine + Ammonia + Pyruvate (R01286, EC 4.4.1.13). Catalysed by cysteine-S-conjugate beta-lyase: metC (SeSA_A3344); cysteine-S-conjugate beta-lyase: SeSA_A1562, SeSA_A1669.
  L-Homocysteine <=> L-Methionine. 5-Methyltetrahydrofolate + L-Homocysteine <=> Tetrahydrofolate + L-Methionine (R00946, EC 2.1.1.13). Catalysed by 5-methyltetrahydrofolate--homocysteine methyltransferase: metH (SeSA_A4401).
  2-(2'-Methylthio)ethylmalic acid <=> 3-(2'-Methylthio)ethylmalic acid (R08620, EC 4.2.1.170). Catalysed by 3-isopropylmalate/(R)-2-methylmalate dehydratase large subunit: leuC.
  2-Oxo-5-methylthiopentanoic acid <=> Homomethionine. 2-Oxo-5-methylthiopentanoic acid + L-Amino acid <=> Homomethionine + 2-Oxo acid (R08622, EC 2.6.1.-). Catalysed by branched-chain amino acid aminotransferase: ilvE.
  L-Homocysteine <=> L-Methionine. 5-Methyltetrahydropteroyltri-L-glutamate + L-Homocysteine <=> Tetrahydropteroyltri-L-glutamate + L-Methionine (R04405, EC 2.1.1.14). Catalysed by 5-methyltetrahydropteroyltriglutamate--homocysteine methyltransferase: metE (SeSA_A4172).
  D-Glycerate <=> 2-Phospho-D-glycerate. D-Glycerate + ATP <=> 2-Phospho-D-glycerate + ADP (R08572, EC 2.7.1.165). Catalysed by glycerate 2-kinase: SeSA_A2726, SeSA_A3118.
  2-Phospho-D-glycerate <=> Phosphoenolpyruvate. 2-Phospho-D-glycerate <=> Phosphoenolpyruvate + H2O (R00658, EC 4.2.1.11). Catalysed by enolase 1/2/3: eno (SeSA_A3110).
  2-Phospho-D-glycerate <=> 3-Phospho-D-glycerate (R01518, EC 5.4.2.11, 5.4.2.12). Catalysed by 2,3-bisphosphoglycerate-dependent phosphoglycerate mutase: gpmA (SeSA_A0922); 2,3-bisphosphoglycerate-independent phosphoglycerate mutase: gpmI (SeSA_A3903); 2,3-bisphosphoglycerate-dependent phosphoglycerate mutase: SeSA_A4836.
  Ammonia <=> Carbamoyl phosphate. ATP + Ammonia + HCO3- <=> ADP + Carbamoyl phosphate + H2O (R00150, EC 2.7.2.2). Catalysed by carbamate kinase: arcC (SeSA_A4720).
  Ammonia <=> L-Glutamine. L-Glutamine + H2O <=> L-Glutamate + Ammonia (R00256, EC 3.5.1.2, 6.3.5.5). Catalysed by glutaminase: SeSA_A1630; carbamoyl-phosphate synthase large subunit: carB; carbamoyl-phosphate synthase small subunit: carA.
  L-Proline <=> (S)-1-Pyrroline-5-carboxylate. L-Proline + NAD+ <=> (S)-1-Pyrroline-5-carboxylate + NADH + H+ (R01248, EC 1.5.1.2). Catalysed by pyrroline-5-carboxylate reductase: proC (SeSA_A0441).
  L-Proline <=> (S)-1-Pyrroline-5-carboxylate. L-Proline + NADP+ <=> (S)-1-Pyrroline-5-carboxylate + NADPH + H+ (R01251, EC 1.5.1.2). Catalysed by pyrroline-5-carboxylate reductase: proC.
  L-Proline <=> (S)-1-Pyrroline-5-carboxylate. L-Proline + Quinone <=> (S)-1-Pyrroline-5-carboxylate + Hydroquinone (R01253, EC 1.5.5.2). Catalysed by RHH-type transcriptional regulator, proline utilization regulon repressor / proline dehydrogenase / delta 1-pyrroline-5-carboxylate dehydrogenase: SeSA_A1188.
  ATP + Glycerol <=> ADP + sn-Glycerol 3-phosphate (R00847, EC 2.7.1.30). Catalysed by glycerol kinase: glpK (SeSA_A4302).
  Links Glycerol and Glycerone. Glycerol + NAD+ <=> Glycerone + NADH + H+ (R01034, EC 1.1.1.6). Catalysed by glycerol dehydrogenase: SeSA_A4325.
  CDP-diacylglycerol <=> Phosphatidylserine. CDP-diacylglycerol + L-Serine <=> CMP + Phosphatidylserine (R01800, EC 2.7.8.8). Catalysed by CDP-diacylglycerol---serine O-phosphatidyltransferase: pssA (SeSA_A2846).
  Phosphatidylserine <=> Phosphatidylethanolamine. Phosphatidylserine <=> Phosphatidylethanolamine + CO2 (R02055, EC 4.1.1.65). Catalysed by phosphatidylserine decarboxylase: psd (SeSA_A4617).
  Phosphatidate <=> CDP-diacylglycerol. CTP + Phosphatidate <=> Diphosphate + CDP-diacylglycerol (R01799, EC 2.7.7.41). Catalysed by phosphatidate cytidylyltransferase: cdsA1 (SeSA_A0247).
  Phosphatidate <=> 1-Acyl-sn-glycerol 3-phosphate. Phosphatidate + CoA <=> 1-Acyl-sn-glycerol 3-phosphate + Acyl-CoA (R02241, EC 2.3.1.51). Catalysed by 1-acyl-sn-glycerol-3-phosphate acyltransferase: plsC (SeSA_A3359).
  1,2-Diacyl-sn-glycerol <=> Phosphatidate. ATP + 1,2-Diacyl-sn-glycerol <=> ADP + Phosphatidate (R02240, EC 2.7.1.107). Catalysed by diacylglycerol kinase (ATP): dgkA (SeSA_A4428).
